Path2Models BMID000000141891: Terpenoid backbone biosynthesis
Organism: Rhizobium leguminosarum bv. trifolii (strain WSM1325)
18 reactions and 22 genes.
The model assigns no subsystems; reactions are grouped by the KEGG pathway of their KEGG reaction, so a group may be only a fragment of its pathway. Arrows are two-way because the pipeline did not curate directions.

1. Acetyl-CoA:acetyl-CoA C-acetyltransferase (MNXR341_i), EC 2.3.1.16, 2.3.1.9
   CoA + acetoacetyl-CoA(4-) <=> 2 acetyl-CoA(4-)  (intracellular)
   Genes: Rleg_0242 or Rleg_4150 or Rleg_4736 or Rleg_6505
   KEGG R00238

2. 1-Deoxy-D-xylulose-5-phosphate pyruvate-lyase (carboxylating) (MNXR1819_i), EC 2.2.1.7
   H(+) + pyruvate + D-glyceraldehyde 3-phosphate <=> CO(2) + 1-deoxy-D-xylulose 5-phosphate(2-)  (intracellular)
   Genes: Rleg_0607 or MetaCyc_GHX2_614_MONOMER
   KEGG R05636

3. 1-Deoxy-D-xylulose-5-phosphate isomeroreductase (MNXR1818_i), EC 1.1.1.267
   H(+) + NADPH + 1-deoxy-D-xylulose 5-phosphate(2-) <=> 2-C-methyl-D-erythritol 4-phosphate(2-) + NADP(+)  (intracellular)
   Genes: Rleg_3905 or MetaCyc_GHX2_3955_MONOMER
   KEGG R05688

4. CTP: 2-C-Methyl-D-erythritol 4-phosphate cytidylyltransferase (MNXR3483_i), EC 2.7.7.60
   H(+) + diphosphate(3-) + 4-CDP-2-C-methyl-D-erythritol(2-) <=> H(+) + 2-C-methyl-D-erythritol 4-phosphate(2-) + CTP(3-)  (intracellular)
   Genes: Rleg_1809 or MetaCyc_GHX2_6749_MONOMER or MetaCyc_GHX2_1835_MONOMER
   KEGG R05633

5. dimethyallyl diphosphate:NADP+ oxidoreductase (MNXR57608_i), EC 1.17.1.2
   Dimethylallyl diphosphate + H2O + NADP(+) <=> H(+) + NADPH + 1-hydroxy-2-methyl-2-(E)-butenyl 4-diphosphate  (intracellular)
   Genes: Rleg_0651 or MetaCyc_GHX2_658_MONOMER
   KEGG R07219

6. (E)-4-hydroxy-3-methylbut-2-en-1-yl-diphosphate:oxidized ferredoxin oxidoreductase (hydrating) (MNXR57061_i), EC 1.17.7.1
   H(+) + 2-C-methyl-D-erythritol 2,4-cyclic diphosphate(2-) + 2 reduced ferredoxin <=> 2 oxidized ferredoxin + H2O + 1-hydroxy-2-methyl-2-(E)-butenyl 4-diphosphate  (intracellular)
   Genes: Rleg_4159 or MetaCyc_GHX2_4210_MONOMER
   KEGG R08689

7. R08210 (MNXR55241_i), EC 1.17.1.2
   Dimethylallyl diphosphate + H2O + NAD(+) <=> H(+) + NADH(2-) + 1-hydroxy-2-methyl-2-(E)-butenyl 4-diphosphate  (intracellular)
   Genes: Rleg_0651
   KEGG R08210

8. isopentenyl-diphosphate:NAD(P)+ oxidoreductase (MNXR57060_i), EC 1.17.1.2
   H2O + NADP(+) + Isopentenyl diphosphate <=> H(+) + NADPH + 1-hydroxy-2-methyl-2-(E)-butenyl 4-diphosphate  (intracellular)
   Genes: Rleg_0651 or MetaCyc_GHX2_658_MONOMER
   KEGG R05884

9. isopentenyl-diphosphate:NAD+ oxidoreductase (MNXR55660_i), EC 1.17.1.2
   H2O + NAD(+) + Isopentenyl diphosphate <=> H(+) + NADH(2-) + 1-hydroxy-2-methyl-2-(E)-butenyl 4-diphosphate  (intracellular)
   Genes: Rleg_0651
   KEGG R08209

10. 2-trans,6-trans-farnesol:NADP+ 1-oxidoreductase (MNXR7098_i), EC 1.1.1.216
   H(+) + (2E,6E)-farnesal + NADPH <=> (2E,6E)-farnesol + NADP(+)  (intracellular)
   KEGG R03264

11. ATP:4-(Cytidine 5'-diphospho)-2-C-methyl-D-erythritol 2-phosphotransferase (MNXR1102_i), EC 2.7.1.148
   H(+) + 4-CDP-2-C-methyl-D-erythritol 2-phosphate + ADP <=> 4-CDP-2-C-methyl-D-erythritol(2-) + ATP  (intracellular)
   Genes: Rleg_0565 or MetaCyc_GHX2_572_MONOMER
   KEGG R05634

12. 2-Phospho-4-(cytidine 5'-diphospho)-2-C-methyl-D-erythritol CMP-lyase (cyclizing) (MNXR3474_i), EC 4.6.1.12
   4-CDP-2-C-methyl-D-erythritol 2-phosphate <=> 2-C-methyl-D-erythritol 2,4-cyclic diphosphate(2-) + CMP  (intracellular)
   Genes: Rleg_1809 or MetaCyc_GHX2_1835_MONOMER
   KEGG R05637

13. Isopentenyl-diphosphate delta3-delta2-isomerase (MNXR55657_i), EC 5.3.3.2
   Dimethylallyl diphosphate <=> Isopentenyl diphosphate  (intracellular)
   KEGG R01123

14. GPPSYN-RXN (MNXR55238_i), EC 2.5.1.1, 2.5.1.10, 2.5.1.29
   Dimethylallyl diphosphate + Isopentenyl diphosphate <=> Geranyl diphosphate + diphosphate(3-)  (intracellular)
   Genes: Rleg_4157
   KEGG R01658

15. Geranyl-diphosphate:isopentenyl-diphosphate geranyltrans-transferase (MNXR55607_i), EC 2.5.1.1, 2.5.1.10, 2.5.1.29
   Geranyl diphosphate + Isopentenyl diphosphate <=> diphosphate(3-) + Farnesyl diphosphate  (intracellular)
   Genes: Rleg_4157
   KEGG R02003

16. (2E,6E)-farnesyl-diphosphate:isopentenyl-diphosphate cistransferase (adding 8 isopentenyl units) (MNXR55990_i), EC 2.5.1.31
   Farnesyl diphosphate + 8 Isopentenyl diphosphate <=> 8 diphosphate(3-) + Undecaprenyl diphosphate  (intracellular)
   Genes: Rleg_1780 or MetaCyc_GHX2_1806_MONOMER
   KEGG R06447

17. (2E,6E)-farnesyl-diphosphate:isopentenyl-diphosphate farnesyltranstransferase (adding 5 isopentenyl units) (MNXR55805_i), EC 2.5.1.90
   Farnesyl diphosphate + 5 Isopentenyl diphosphate <=> 5 diphosphate(3-) + all-trans-Octaprenyl diphosphate  (intracellular)
   Genes: Rleg_0567
   KEGG R09248

18. trans,trans-Farnesyl-diphosphate:isopentenyl-diphosphate farnesyltranstransferase (MNXR55435_i), EC 2.5.1.29
   Farnesyl diphosphate + Isopentenyl diphosphate <=> diphosphate(3-) + Geranylgeranyl diphosphate  (intracellular)
   Genes: MetaCyc_GHX2_574_MONOMER
   KEGG R02061